One subsystem of SRR9274674.asm1 (Gibbons-Lab/2021_microbiome_course_data), a genome-scale metabolic model of an organism or community that the file does not name: 137 reactions and 95 genes.
The model file names no subsystems; reactions are grouped by the subsystem or pathway that their identifiers have in BiGG, VMH, KEGG or MetaCyc, so a group may be only a fragment of its pathway.

1. 2 Phosphoglycolate transport inout via proton symport
   2-Phosphoglycolate [extracellular space] + H+ [extracellular space] <-> 2-Phosphoglycolate [cytosol] + H+ [cytosol]

2. 3  AMP transport inout via proton symport
   3 AMP [extracellular space] + H+ [extracellular space] -> 3 AMP [cytosol] + H+ [cytosol]

3. 3  CMP transport in via proton symport
   3 CMP [extracellular space] + H+ [extracellular space] -> 3 CMP [cytosol] + H+ [cytosol]

4. 3 methylbutanoic acid transport H symport
   3 methylbutanoic acid [cytosol] + H+ [cytosol] <-> 3 methylbutanoic acid [extracellular space] + H+ [extracellular space]

5. 3  UMP transport in via proton symport
   3 UMP [extracellular space] + H+ [extracellular space] -> 3 UMP [cytosol] + H+ [cytosol]

6. Trans-4-Hydroxy-L-proline transport (transport mechanism unknown - evidence from biolog data)
   Trans 4 Hydroxy L proline [extracellular space] <-> Trans 4 Hydroxy L proline [cytosol]

7. 5 Methylthio D ribose transport inout via proton symport
   5-Methylthio-D-ribose [extracellular space] + H+ [extracellular space] -> 5-Methylthio-D-ribose [cytosol] + H+ [cytosol]

8. L-alanine transport via ABC system
   L-Alanine [extracellular space] + ATP [cytosol] + H2O [cytosol] -> ADP [cytosol] + L-Alanine [cytosol] + H+ [cytosol] + Phosphate [cytosol]
   Genes: k141_135_317 or k141_164_56 or k141_362_38 or k141_52_14

9. L-arabinose transport via proton symport
   L-Arabinose [extracellular space] + H+ [extracellular space] -> L-Arabinose [cytosol] + H+ [cytosol]
   Genes: k141_441_198

10. L asparagine reversible transport via proton symport
   L-Asparagine [extracellular space] + H+ [extracellular space] -> L-Asparagine [cytosol] + H+ [cytosol]
   Genes: k141_449_14

11. Arsenite transport via diffusion (extracellular to cytoplasm)
   Arsenite [cytosol] <-> Arsenite [extracellular space]

12. L-aspartate transport via ABC system, EC 3.6.3.21
   L-Aspartate [extracellular space] + ATP [cytosol] + H2O [cytosol] -> ADP [cytosol] + L-Aspartate [cytosol] + H+ [cytosol] + Phosphate [cytosol]
   Genes: k141_135_317 or k141_164_54 or k141_362_38 or k141_443_30 or k141_52_14

13. L aspartate reversible transport via proton symport
   L-Aspartate [extracellular space] + H+ [extracellular space] -> L-Aspartate [cytosol] + H+ [cytosol]
   Genes: k141_449_14

14. Biotin ABC transporter
   ATP [cytosol] + Biotin [extracellular space] + H2O [cytosol] -> ADP [cytosol] + Biotin [cytosol] + H+ [cytosol] + Phosphate [cytosol]
   Genes: k141_230_1

15. Calcium efflux  via ABC system, EC 3.6.3.8
   ATP [cytosol] + Calcium [cytosol] + H2O [cytosol] -> ADP [cytosol] + Calcium [extracellular space] + H+ [cytosol] + Phosphate [cytosol]
   Genes: k141_319_16

16. Cytochrome c peroxidase
   2 Ferrocytochrome c C42H53FeN8O6S2 [cytosol] + Hydrogen peroxide [periplasm] -> 2 Ferricytochrome c C42H52FeN8O6S2 [cytosol] + 2 H2O [periplasm]
   Genes: k141_380_37

17. Cadmium transport out via ABC system, EC 3.6.3.3, 3.6.3.46
   ATP [cytosol] + Cadmium [cytosol] + H2O [cytosol] -> ADP [cytosol] + Cadmium [extracellular space] + H+ [cytosol] + Phosphate [cytosol]
   Genes: k141_443_16

18. Choline transport via ABC system
   ATP [cytosol] + Choline [extracellular space] + H2O [cytosol] -> ADP [cytosol] + Choline [cytosol] + H+ [cytosol] + Phosphate [cytosol]
   Genes: k141_236_22 or (k141_200_20 and k141_236_22)

19. Choline sulfate transport in via ABC system
   ATP [cytosol] + Choline sulfate [extracellular space] + H2O [cytosol] -> ADP [cytosol] + Choline sulfate [cytosol] + H+ [cytosol] + Phosphate [cytosol]
   Genes: k141_236_22

20. MNXR1163
   ATP [cytosol] + Chsterol c [extracellular space] + H2O [cytosol] -> ADP [cytosol] + Chsterol c [cytosol] + H+ [cytosol] + Phosphate [cytosol]
   Genes: k141_164_55

21. COAt
   Coenzyme A [extracellular space] <-> Coenzyme A [cytosol]

22. L-carnitine transport via ABC system
   ATP [cytosol] + L-Carnitine [extracellular space] + H2O [cytosol] -> ADP [cytosol] + L-Carnitine [cytosol] + H+ [cytosol] + Phosphate [cytosol]
   Genes: k141_236_22

23. Chromate transport out via proton antiport
   Chromate [cytosol] + H+ [extracellular space] -> Chromate [extracellular space] + H+ [cytosol]
   Genes: k141_93_22

24. L-cysteine transport via ABC system, EC 3.6.3.21
   ATP [cytosol] + L-Cysteine [extracellular space] + H2O [cytosol] -> ADP [cytosol] + L-Cysteine [cytosol] + H+ [cytosol] + Phosphate [cytosol]
   Genes: k141_135_317 or k141_362_38 or k141_52_14

25. Major Facilitator(MFS) TCDB:2.A.1.14.6
   Chloride [extracellular space] <-> Chloride [cytosol]
   Genes: k141_323_40

26. D-alanine transport via proton symport
   D-Alanine [extracellular space] + H+ [extracellular space] -> D-Alanine [cytosol] + H+ [cytosol]
   Genes: k141_355_36

27. Dodecanoate transport via proton symport
   Dodecanoate (n-C12:0) [periplasm] + H+ [periplasm] -> Dodecanoate (n-C12:0) [cytosol] + H+ [cytosol]

28. 5-Deoxy-D-ribose transport by diffusion
   5'-deoxyribose [cytosol] -> 5'-deoxyribose [extracellular space]

29. D-serine transport via proton symport
   H+ [extracellular space] + D-Serine [extracellular space] -> H+ [cytosol] + D-Serine [cytosol]
   Genes: k141_355_36

30. 1-deoxy-d-xyluose transport
   1-deoxy-D-xylulose [extracellular space] <-> 1-deoxy-D-xylulose [periplasm]

31. Iron (II) transport via ABC system
   ATP [cytosol] + Fe2+ [extracellular space] + H2O [cytosol] -> ADP [cytosol] + Fe2+ [cytosol] + H+ [cytosol] + Phosphate [cytosol]
   Genes: k141_121_6 or k141_296_38 or k141_380_48 or (k141_296_38 and k141_61_57)

32. Iron (III) transport via ABC system, EC 3.6.3.30
   ATP [cytosol] + Iron (Fe3+) [extracellular space] + H2O [cytosol] -> ADP [cytosol] + Iron (Fe3+) [cytosol] + H+ [cytosol] + Phosphate [cytosol]
   Genes: k141_230_16 or k141_296_38 or k141_296_39 or k141_58_82 or k141_61_58 or (k141_296_38 and k141_296_39) or (k141_296_39 and k141_443_44) or (k141_296_39 and k141_58_82)

33. Iron  III  dicitrate transport via ABC system
   ATP [cytosol] + 2 Citrate [extracellular space] + Iron (Fe3+) [extracellular space] + H2O [cytosol] -> ADP [cytosol] + 2 Citrate [cytosol] + Iron (Fe3+) [cytosol] + H+ [cytosol] + Phosphate [cytosol]
   Genes: k141_230_81 or k141_418_11 or (k141_296_38 and k141_296_39) or (k141_296_38 and k141_61_57) or (k141_296_39 and k141_58_82) or (k141_58_82 and k141_61_57)

34. D-fructose transport in via proton symport (periplasm)
   D-Fructose [periplasm] + H+ [periplasm] -> D-Fructose [cytosol] + H+ [cytosol]
   Genes: k141_270_46

35. D-galactonate transport via proton symport, reversible
   D-Galactonate [extracellular space] + H+ [extracellular space] -> D-Galactonate [cytosol] + H+ [cytosol]
   Genes: k141_83_85

36. Galactarate transport in via proton symport
   D Galactarate [extracellular space] + H+ [extracellular space] -> D Galactarate [cytosol] + H+ [cytosol]

37. Galactitol transport via PEP:Pyr PTS
   Galactitol [extracellular space] + Phosphoenolpyruvate [cytosol] -> Galactitol 1-phosphate [cytosol] + Pyruvate [cytosol]
   Genes: k141_61_103

38. D-galacturonate transport via proton symport, reversible
   D-Galacturonate [extracellular space] + H+ [extracellular space] -> D-Galacturonate [cytosol] + H+ [cytosol]
   Genes: k141_61_106

39. D galactose transport in via proton symport
   D-Galactose [extracellular space] + H+ [extracellular space] -> D-Galactose [cytosol] + H+ [cytosol]
   Genes: k141_135_285 or k141_135_295 or k141_441_198

40. D gluconate transport via proton symport
   D Gluconate [extracellular space] + H+ [extracellular space] -> D Gluconate [cytosol] + H+ [cytosol]

41. D-glucuronate transport via proton symport, reversible
   D-Glucuronate [extracellular space] + H+ [extracellular space] -> D-Glucuronate [cytosol] + H+ [cytosol]
   Genes: k141_61_106

42. L-glutamine transport via ABC system, EC 3.6.3.21
   ATP [cytosol] + L-Glutamine [extracellular space] + H2O [cytosol] -> ADP [cytosol] + L-Glutamine [cytosol] + H+ [cytosol] + Phosphate [cytosol]
   Genes: k141_135_317 or k141_362_38 or k141_377_5 or k141_443_30 or k141_52_14

43. Glucan transport via ATP transporter
   ATP [cytosol] + Beta-1,3/1,4-glucan (Barley, n=6, Glc beta1->3,4 Glc) [extracellular space] + H2O [cytosol] -> ADP [cytosol] + Beta-1,3/1,4-glucan (Barley, n=6, Glc beta1->3,4 Glc) [cytosol] + H+ [cytosol] + Phosphate [cytosol]

44. Glucan transport via ATP transporter
   ATP [cytosol] + Beta-1,3/1,4-glucan (Barley, n=4, Glc beta1->3,4 Glc) [extracellular space] + H2O [cytosol] -> ADP [cytosol] + Beta-1,3/1,4-glucan (Barley, n=4, Glc beta1->3,4 Glc) [cytosol] + H+ [cytosol] + Phosphate [cytosol]

45. L-glutamate transport via ABC system, EC 3.6.3.21
   ATP [cytosol] + L-Glutamate [extracellular space] + H2O [cytosol] -> ADP [cytosol] + L-Glutamate [cytosol] + H+ [cytosol] + Phosphate [cytosol]
   Genes: k141_135_317 or k141_164_54 or k141_362_20 or k141_362_38 or k141_443_30 or k141_52_14

46. Na+/glutamate symport
   L-Glutamate [extracellular space] + Sodium [extracellular space] -> L-Glutamate [cytosol] + Sodium [cytosol]
   Genes: k141_419_15

47. Glycine betaine transport via ABC system
   ATP [cytosol] + Glycine betaine [extracellular space] + H2O [cytosol] -> ADP [cytosol] + Glycine betaine [cytosol] + H+ [cytosol] + Phosphate [cytosol]
   Genes: k141_236_22 or (k141_200_20 and k141_236_22) or (k141_236_22 and k141_236_23) or (k141_236_22 and k141_236_23 and k141_236_24)

48. Glycerol-3-phosphate : phosphate antiporter
   Glycerol 3-phosphate [extracellular space] + Phosphate [cytosol] -> Glycerol 3-phosphate [cytosol] + Phosphate [extracellular space]
   Genes: k141_83_85

49. Glycine transport via ABC system
   ATP [cytosol] + Glycine [periplasm] + H2O [cytosol] -> ADP [cytosol] + Glycine [cytosol] + H+ [cytosol] + Phosphate [cytosol]
   Genes: k141_419_55 or k141_443_30

50. Glutathione transport
   ATP [cytosol] + Reduced glutathione [extracellular space] + H2O [cytosol] -> ADP [cytosol] + Reduced glutathione [cytosol] + H+ [cytosol] + Phosphate [cytosol]
   Genes: k141_135_317 or k141_443_30

51. H2s transport (diffusion)
   Hydrogen sulfide [cytosol] <-> Hydrogen sulfide [extracellular space]
   Genes: none (spontaneous)

52. Bicarbonate transport via ABC
   ATP [cytosol] + H2O [cytosol] + Bicarbonate [extracellular space] -> ADP [cytosol] + H+ [cytosol] + Bicarbonate [cytosol] + Phosphate [cytosol]
   Genes: k141_377_18

53. Heme transport via ABC system, EC 3.6.3.41
   ATP [cytosol] + H2O [cytosol] + Protoheme [extracellular space] -> ADP [cytosol] + H+ [cytosol] + Protoheme [cytosol] + Phosphate [cytosol]
   Genes: k141_61_57

54. THIA Transport
   3-[(3aS,4S,5R,7aS)-5-hydroxy-7a-methyl-1-oxo-octahydro-1H-indene-4-carboxylate [extracellular space] <-> 3-[(3aS,4S,5R,7aS)-5-hydroxy-7a-methyl-1-oxo-octahydro-1H-indene-4-carboxylate [cytosol]

55. L-histidine transport via ABC system, EC 3.6.3.21
   ATP [cytosol] + H2O [cytosol] + L-Histidine [extracellular space] -> ADP [cytosol] + H+ [cytosol] + L-Histidine [cytosol] + Phosphate [cytosol]
   Genes: k141_135_317 or k141_164_54 or k141_362_38 or k141_52_14

56. Hydroxymethl pyrimidine phosphate ABC transport
   4-Amino-5-hydroxymethyl-2-methylpyrimidine [extracellular space] + ATP [cytosol] + H2O [cytosol] -> 4-Amino-5-hydroxymethyl-2-methylpyrimidine [cytosol] + ADP [cytosol] + H+ [cytosol] + Phosphate [cytosol]
   Genes: k141_359_7

57. Na+/succinate symporter
   Sodium [extracellular space] + Succinate [extracellular space] -> Sodium [cytosol] + Succinate [cytosol]
   Genes: k141_179_44

58. Ydroxyphenylacetate transport in via proton symporter
   4-Hydroxyphenylacetate [extracellular space] + H+ [extracellular space] -> 4-Hydroxyphenylacetate [cytosol] + H+ [cytosol]

59. L-isoleucine transport via ABC system
   ATP [cytosol] + H2O [cytosol] + L-Isoleucine [extracellular space] -> ADP [cytosol] + H+ [cytosol] + L-Isoleucine [cytosol] + Phosphate [cytosol]
   Genes: k141_135_317 or k141_164_56 or k141_362_38 or k141_52_14

60. Inositol transport in via ABC transport
   ATP [cytosol] + H2O [cytosol] + Myo-Inositol [extracellular space] -> ADP [cytosol] + H+ [cytosol] + Myo-Inositol [cytosol] + Phosphate [cytosol]
   Genes: k141_79_92

61. Inositol transport in via proton symport
   H+ [extracellular space] + Myo-Inositol [extracellular space] -> H+ [cytosol] + Myo-Inositol [cytosol]
   Genes: k141_104_1 or k141_135_285 or k141_441_198

62. Cysteate transport via ABC system
   L-Cysteate [extracellular space] + ATP [cytosol] + H2O [cytosol] -> L-Cysteate [cytosol] + ADP [cytosol] + H+ [cytosol] + Phosphate [cytosol]
   Genes: k141_108_212

63. L-leucine transport via ABC system
   ATP [cytosol] + H2O [cytosol] + L-Leucine [extracellular space] -> ADP [cytosol] + H+ [cytosol] + L-Leucine [cytosol] + Phosphate [cytosol]
   Genes: k141_135_317 or k141_164_56 or k141_362_38 or k141_52_14

64. Lipoate transport via proton symport
   H+ [extracellular space] + Lipoate [extracellular space] -> H+ [cytosol] + Lipoate [cytosol]
   Genes: k141_52_28

65. Laminoribiose transport via ABC-transporter
   ATP [cytosol] + H2O [cytosol] + Laminaribiose [extracellular space] -> ADP [cytosol] + H+ [cytosol] + Laminaribiose [cytosol] + Phosphate [cytosol]

66. D-Malate transport (transport mechanism unknown - evidence from biolog data)
   D-Malate [extracellular space] <-> D-Malate [cytosol]

67. L malate reversible transport via proton symport
   H+ [extracellular space] + L-Malate [extracellular space] -> H+ [cytosol] + L-Malate [cytosol]
   Genes: k141_449_14

68. Namalate symporter
   L-Malate [extracellular space] + Sodium [extracellular space] -> L-Malate [cytosol] + Sodium [cytosol]
   Genes: k141_179_44

69. Mannotetraose transport via ABC transporter
   ATP [cytosol] + H2O [cytosol] + Mannotetraose [extracellular space] -> ADP [cytosol] + H+ [cytosol] + Mannotetraose [cytosol] + Phosphate [cytosol]

70. L methionine R oxide transport via ABC system
   ATP [cytosol] + H2O [cytosol] + L methionine R oxide [extracellular space] -> ADP [cytosol] + H+ [cytosol] + L methionine R oxide [cytosol] + Phosphate [cytosol]
   Genes: k141_135_80 or k141_236_22

71. L methionine S oxide transport via ABC system
   ATP [cytosol] + H2O [cytosol] + L Methionine S oxide [extracellular space] -> ADP [cytosol] + H+ [cytosol] + L Methionine S oxide [cytosol] + Phosphate [cytosol]
   Genes: k141_135_80 or k141_236_22

72. L-methionine transport via ABC system
   ATP [cytosol] + H2O [cytosol] + L-Methionine [extracellular space] -> ADP [cytosol] + H+ [cytosol] + L-Methionine [cytosol] + Phosphate [cytosol]
   Genes: k141_135_317 or k141_135_80 or k141_200_20 or k141_236_22 or k141_271_8 or k141_362_38 or k141_52_14

73. Na+/fumarate symporter
   Fumarate [extracellular space] + Sodium [extracellular space] -> Fumarate [cytosol] + Sodium [cytosol]
   Genes: k141_179_44

74. Methanesulfonate transport via ABC system
   ATP [cytosol] + H2O [cytosol] + Methanesulfonate [extracellular space] -> ADP [cytosol] + H+ [cytosol] + Methanesulfonate [cytosol] + Phosphate [cytosol]
   Genes: k141_108_212

75. NADH: quinone oxidoreductas, NQR-type
   4 H+ [cytosol] + Sodium [cytosol] + Nicotinamide adenine dinucleotide - reduced [cytosol] + Ubiquinone-8 [cytosol] -> 3 H+ [periplasm] + Sodium [periplasm] + Nicotinamide adenine dinucleotide [cytosol] + Ubiquinol-8 [cytosol]
   Genes: k141_108_177 and k141_108_178 and k141_108_180 and k141_108_182

76. Potassium/sodium symport system (periplasm)
   Potassium [periplasm] + Sodium [periplasm] -> Potassium [cytosol] + Sodium [cytosol]
   Genes: k141_68_109

77. Potassium transport via uniport (facilitated diffusion)
   Potassium [extracellular space] <-> Potassium [cytosol]
   Genes: k141_355_26

78. NAKtr
   Potassium [cytosol] + Sodium [extracellular space] -> Potassium [extracellular space] + Sodium [cytosol]
   Genes: k141_68_32

79. Potassium ABC transporter, EC 3.6.3.10, 3.6.3.12
   ATP [cytosol] + H2O [cytosol] + Potassium [extracellular space] -> ADP [cytosol] + H+ [cytosol] + Potassium [cytosol] + Phosphate [cytosol]
   Genes: k141_104_21 or k141_39_15 or k141_39_16 or (k141_39_15 and k141_39_16) or (k141_39_14 and k141_39_15 and k141_39_16)

80. Sodium proton antiporter (H:NA is 2)
   2 H+ [extracellular space] + Sodium [cytosol] -> 2 H+ [cytosol] + Sodium [extracellular space]
   Genes: k141_111_24 or k141_61_152 or (k141_111_24 and k141_83_134)

81. Ammonia ireversible transport (periplasm)
   H+ [periplasm] + Ammonium [periplasm] -> H+ [cytosol] + Ammonium [cytosol]
   Genes: k141_179_36

82. PIMEtr
   Pimelate [extracellular space] -> Pimelate [cytosol]

83. Phosphate transport via ABC system, EC 3.6.3.27
   ATP [cytosol] + H2O [cytosol] + Phosphate [extracellular space] -> ADP [cytosol] + H+ [cytosol] + 2 Phosphate [cytosol]
   Genes: k141_235_29 or k141_235_30 or k141_235_31 or k141_235_32 or k141_68_78 or (k141_235_30 and k141_235_32) or (k141_235_31 and k141_235_32) or (k141_235_29 and k141_235_30 and k141_235_32) or (k141_235_29 and k141_235_31 and k141_235_32) or (k141_235_30 and k141_235_31 and k141_235_32) or (k141_235_29 and k141_235_30 and k141_235_31 and k141_235_32)

84. Phosphate transport in/out via three Na+ symporter
   3 Sodium [extracellular space] + Phosphate [extracellular space] -> 3 Sodium [cytosol] + Phosphate [cytosol]
   Genes: k141_319_3

85. Inorganic diphosphatase (sodium translocation)
   H2O [cytosol] + Sodium [cytosol] + Diphosphate [cytosol] -> H+ [cytosol] + Sodium [extracellular space] + 2 Phosphate [cytosol]
   Genes: k141_135_85

86. Diphosphate transport in via ABC system
   ATP [cytosol] + H2O [cytosol] + Diphosphate [extracellular space] -> ADP [cytosol] + H+ [cytosol] + Phosphate [cytosol] + Diphosphate [cytosol]
   Genes: k141_235_29 and k141_235_30 and k141_235_32

87. Diphosphate transporter,
   H+ [extracellular space] + Diphosphate [extracellular space] -> H+ [cytosol] + Diphosphate [cytosol]
   Genes: k141_68_78

88. L-proline transport via ABC system
   ATP [cytosol] + H2O [cytosol] + L-Proline [extracellular space] -> ADP [cytosol] + H+ [cytosol] + Phosphate [cytosol] + L-Proline [cytosol]
   Genes: k141_135_317 or k141_150_1 or k141_362_38 or k141_52_14 or (k141_236_22 and k141_236_23) or (k141_236_22 and k141_236_23 and k141_236_24)

89. Putrescine transport via ABC system, EC 3.6.3.31
   ATP [cytosol] + H2O [cytosol] + Putrescine [extracellular space] -> ADP [cytosol] + H+ [cytosol] + Phosphate [cytosol] + Putrescine [cytosol]
   Genes: k141_150_1 or k141_230_16 or (k141_230_16 and k141_230_17) or (k141_230_16 and k141_230_18) or (k141_230_16 and k141_230_18 and k141_230_19) or (k141_230_16 and k141_230_17 and k141_230_18 and k141_230_19)

90. Agmatine/putrescine antiporter (periplasm)
   Agmatine [periplasm] + Putrescine [cytosol] <-> Agmatine [cytosol] + Putrescine [periplasm]

91. Raffinose transport in via proton symport
   H+ [extracellular space] + Raffinose [extracellular space] -> H+ [cytosol] + Raffinose [cytosol]

92. Riboflavin transport in via proton symport
   H+ [extracellular space] + Riboflavin C17H20N4O6 [extracellular space] -> H+ [cytosol] + Riboflavin C17H20N4O6 [cytosol]
   Genes: k141_230_1

93. SALCt
   Salicylate [extracellular space] <-> Salicylate [cytosol]

94. L-serine transport via ABC system (periplasm)
   ATP [cytosol] + H2O [cytosol] + L-Serine [periplasm] -> ADP [cytosol] + H+ [cytosol] + Phosphate [cytosol] + L-Serine [cytosol]
   Genes: k141_419_55

95. Siderophore Mediated Iron Acquisition: Staphyloferrin A transport via ABC
   ATP [cytosol] + H2O [cytosol] + Iron bound extracellular staphyloferrin B [extracellular space] -> ADP [cytosol] + Fe2+ [cytosol] + H+ [cytosol] + Phosphate [cytosol] + Staphyloferrin B [cytosol]
   Genes: k141_296_38

96. STFRNBt
   Staphyloferrin B [cytosol] -> Staphyloferrin B [extracellular space]

97. Siderophore Mediated Iron Acquisition: Staphyloferrin B transport via ABC
   ATP [cytosol] + H2O [cytosol] + Iron bound extracellular staphyloferrin A [extracellular space] -> ADP [cytosol] + Fe2+ [cytosol] + H+ [cytosol] + Phosphate [cytosol] + Staphyloferrin A [cytosol]
   Genes: k141_296_38 and k141_61_57

98. Siderophore Mediated Iron Acquisition: Staphyloferrin A export
   ATP [cytosol] + H2O [cytosol] + Staphyloferrin A [cytosol] -> ADP [cytosol] + H+ [cytosol] + Phosphate [cytosol] + Staphyloferrin A [extracellular space]
   Genes: k141_296_38

99. Sulfate transport in via proton symport
   H+ [extracellular space] + Sulfate [extracellular space] -> H+ [cytosol] + Sulfate [cytosol]
   Genes: k141_397_23

100. Spermidine transport via ABC system, EC 3.6.3.31
   ATP [cytosol] + H2O [cytosol] + Spermidine [extracellular space] -> ADP [cytosol] + H+ [cytosol] + Phosphate [cytosol] + Spermidine [cytosol]
   Genes: k141_230_16 or k141_230_18 or (k141_230_16 and k141_230_17) or (k141_230_16 and k141_230_18) or (k141_230_16 and k141_230_18 and k141_230_19) or (k141_230_16 and k141_230_17 and k141_230_18 and k141_230_19)

101. Sulfate transport via ABC system, EC 3.6.3.25
   ATP [cytosol] + H2O [cytosol] + Sulfate [extracellular space] -> ADP [cytosol] + H+ [cytosol] + Phosphate [cytosol] + Sulfate [cytosol]
   Genes: k141_164_54 or k141_397_23

102. Sulfur diffusion
   Sulfur [extracellular space] <-> Sulfur [cytosol]
   Genes: none (spontaneous)

103. D-tartrate transport (transport mechanism unknown - evidence from biolog data)
   D-tartrate [extracellular space] <-> D-tartrate [cytosol]

104. Taurine transport via ABC system, EC 3.6.3.36
   ATP [cytosol] + H2O [cytosol] + Taurine [extracellular space] -> ADP [cytosol] + H+ [cytosol] + Phosphate [cytosol] + Taurine [cytosol]
   Genes: k141_108_212 or k141_118_3

105. Thiamine transport via ABC system
   ATP [cytosol] + H2O [cytosol] + Thiamin [extracellular space] -> ADP [cytosol] + H+ [cytosol] + Phosphate [cytosol] + Thiamin [cytosol]
   Genes: k141_359_7

106. Urate permease
   H+ [extracellular space] + Urate [extracellular space] -> H+ [cytosol] + Urate [cytosol]
   Genes: k141_270_202 or k141_355_39

107. Uracil transport in via proton symport
   H+ [extracellular space] + Uracil [extracellular space] -> H+ [cytosol] + Uracil [cytosol]
   Genes: k141_270_202 or k141_355_39

108. L-valine transport via ABC system
   ATP [cytosol] + H2O [cytosol] + L-Valine [extracellular space] -> ADP [cytosol] + H+ [cytosol] + Phosphate [cytosol] + L-Valine [cytosol]
   Genes: k141_135_317 or k141_164_56 or k141_362_38 or k141_52_14

109. Xanthine transport in via proton symport
   H+ [extracellular space] + Xanthine [extracellular space] -> H+ [cytosol] + Xanthine [cytosol]
   Genes: k141_270_202 or k141_355_39

110. Xylotriose ABC transport
   ATP [cytosol] + H2O [cytosol] + Xylotriose [extracellular space] -> ADP [cytosol] + H+ [cytosol] + Phosphate [cytosol] + Xylotriose [cytosol]
   Genes: k141_377_18

111. Oligo-xylan ABC transport
   ATP [cytosol] + H2O [cytosol] + Xylan (4 backbone units, 1 glcur side chain) [extracellular space] -> ADP [cytosol] + H+ [cytosol] + Phosphate [cytosol] + Xylan (4 backbone units, 1 glcur side chain) [cytosol]
   Genes: k141_377_18

112. Xylobiose ABC transport
   ATP [cytosol] + H2O [cytosol] + Xylobiose [extracellular space] -> ADP [cytosol] + H+ [cytosol] + Phosphate [cytosol] + Xylobiose [cytosol]
   Genes: k141_377_18

113. D-xylose transport via ABC system
   ATP [cytosol] + H2O [cytosol] + D-Xylose [extracellular space] -> ADP [cytosol] + H+ [cytosol] + Phosphate [cytosol] + D-Xylose [cytosol]
   Genes: k141_179_18 or k141_377_18

114. D-xylose transport in via proton symport
   H+ [extracellular space] + D-Xylose [extracellular space] -> H+ [cytosol] + D-Xylose [cytosol]
   Genes: k141_135_285 or k141_441_198

115. Zinc transport via ABC system, EC 3.6.3.5
   ATP [cytosol] + H2O [cytosol] + Zinc [extracellular space] -> ADP [cytosol] + H+ [cytosol] + Phosphate [cytosol] + Zinc [cytosol]
   Genes: k141_135_306 or k141_441_120 or k141_443_16 or k141_58_82 or (k141_38_11 and k141_58_82)

116. Facilitated diffusion
   Folate [extracellular space] -> Folate [cytosol]
   Genes: k141_230_1

117. Acetoin transport via ABC system
   R Acetoin [extracellular space] + ATP [cytosol] + H2O [cytosol] -> R Acetoin [cytosol] + ADP [cytosol] + H+ [cytosol] + Phosphate [cytosol]
   Genes: k141_271_8 or (k141_230_1 and k141_270_194)

118. Acetoin efflux  via ABC system
   R Acetoin [cytosol] + ATP [cytosol] + H2O [cytosol] -> R Acetoin [extracellular space] + ADP [cytosol] + H+ [cytosol] + Phosphate [cytosol]
   Genes: k141_230_1 and k141_270_194

119. Cobalt (Co+2) transport via diffusion (extracellular to cytoplasm)
   Co2+ [cytosol] <-> Co2+ [extracellular space]
   Genes: k141_135_89 or k141_97_7

120. Cobalt transport via ABC system
   ATP [cytosol] + Co2+ [extracellular space] + H2O [cytosol] -> ADP [cytosol] + Co2+ [cytosol] + H+ [cytosol] + Phosphate [cytosol]
   Genes: k141_108_212 or k141_135_306 or k141_174_15 or k141_52_14

121. Copper transport via ABC system, EC 3.6.3.4
   ATP [cytosol] + Copper [extracellular space] + H2O [cytosol] -> ADP [cytosol] + Copper [cytosol] + H+ [cytosol] + Phosphate [cytosol]
   Genes: k141_108_159

122. Copper export via ATPase, EC 3.6.3.4
   ATP [cytosol] + Copper [cytosol] + H2O [cytosol] -> ADP [cytosol] + Copper [extracellular space] + H+ [cytosol] + Phosphate [cytosol]
   Genes: k141_108_159

123. LACLt2
   L-Lactate [extracellular space] <-> L-Lactate [cytosol]
   Genes: k141_149_27

124. Malate HNa lactate antiporter
   2 H+ [extracellular space] + L-Lactate [cytosol] + L-Malate [extracellular space] + Sodium [cytosol] -> 2 H+ [cytosol] + L-Lactate [extracellular space] + L-Malate [cytosol] + Sodium [extracellular space]
   Genes: k141_83_134

125. D-methionine transport via ABC system
   ATP [cytosol] + H2O [cytosol] + D-Methionine [extracellular space] -> ADP [cytosol] + H+ [cytosol] + D-Methionine [cytosol] + Phosphate [cytosol]
   Genes: k141_135_80 or k141_200_20 or k141_236_22 or k141_271_8 or (k141_135_317 and k141_236_23)

126. Methionine antiporter
   H+ [extracellular space] + D-Methionine [cytosol] -> H+ [cytosol] + D-Methionine [extracellular space]
   Genes: k141_230_40

127. Magnesium transport via ABC system, EC 3.6.3.2
   ATP [cytosol] + H2O [cytosol] + Magnesium [extracellular space] -> ADP [cytosol] + H+ [cytosol] + Magnesium [cytosol] + Phosphate [cytosol]
   Genes: k141_135_89 or k141_79_53

128. Magnesium transport in/out via permease (no H+)
   Magnesium [cytosol] <-> Magnesium [extracellular space]
   Genes: k141_135_89 or k141_355_28 or k141_62_42 or k141_97_7

129. Manganese transport via ABC system, EC 3.6.3.35
   ATP [cytosol] + H2O [cytosol] + Manganese [extracellular space] -> ADP [cytosol] + H+ [cytosol] + Manganese [cytosol] + Phosphate [cytosol]
   Genes: k141_359_7 or k141_58_82 or (k141_38_11 and k141_58_82)

130. Mn2t
   2 H+ [extracellular space] + Manganese [cytosol] -> 2 H+ [cytosol] + Manganese [extracellular space]
   Genes: k141_412_17

131. Manganese transport in via proton symport
   H+ [extracellular space] + Manganese [extracellular space] -> H+ [cytosol] + Manganese [cytosol]
   Genes: k141_412_17

132. Molybdate transport via ABC system, EC 3.6.3.29
   ATP [cytosol] + H2O [cytosol] + Molybdate [extracellular space] -> ADP [cytosol] + H+ [cytosol] + Molybdate [cytosol] + Phosphate [cytosol]
   Genes: k141_121_6

133. T06232b, EC 3.6.3.29
   ATP [cytosol] + H2O [cytosol] + Molybdate [cytosol] -> ADP [cytosol] + H+ [cytosol] + Molybdate [extracellular space] + Phosphate [cytosol]
   Genes: k141_121_6

134. Nickel transport via ABC system, EC 3.6.3.24
   ATP [cytosol] + H2O [cytosol] + Nickel [extracellular space] -> ADP [cytosol] + H+ [cytosol] + Nickel [cytosol] + Phosphate [cytosol]
   Genes: k141_443_30

135. Nickel transport in/out via permease(noH+)
   Nickel [cytosol] <-> Nickel [extracellular space]
   Genes: k141_97_7

136. D-ribose transport via ABC system, EC 3.6.3.17
   ATP [cytosol] + H2O [cytosol] + D-Ribose [extracellular space] -> ADP [cytosol] + H+ [cytosol] + Phosphate [cytosol] + D-Ribose [cytosol]
   Genes: k141_135_80 or k141_179_18

137. D ribose transport out via ABC system
   ATP [cytosol] + H2O [cytosol] + D-Ribose [cytosol] -> ADP [cytosol] + H+ [cytosol] + Phosphate [cytosol] + D-Ribose [extracellular space]
   Genes: k141_135_80

Genes: k141_271_8, k141_230_1, k141_270_194, k141_135_317, k141_164_56, k141_362_38, k141_52_14, k141_441_198, k141_449_14, k141_164_54, k141_443_30, k141_319_16, k141_380_37, k141_443_16, k141_236_22, k141_200_20, k141_164_55, k141_135_89, k141_97_7, k141_108_212, k141_135_306, k141_174_15, k141_93_22, k141_323_40, k141_108_159, k141_355_36, k141_121_6, k141_296_38, k141_380_48, k141_61_57, k141_230_16, k141_296_39, k141_58_82, k141_61_58, k141_443_44, k141_230_81, k141_418_11, k141_270_46, k141_83_85, k141_61_103, k141_61_106, k141_135_285, k141_135_295, k141_377_5, k141_362_20, k141_419_15, k141_236_23, k141_236_24, k141_419_55, k141_377_18, k141_359_7, k141_179_44, k141_79_92, k141_104_1, k141_104_21, k141_39_15, k141_39_16, k141_39_14, k141_355_26, k141_149_27, k141_52_28, k141_83_134, k141_135_80, k141_230_40, k141_79_53, k141_355_28, k141_62_42, k141_38_11, k141_412_17, k141_108_177, k141_108_178, k141_108_180, k141_108_182, k141_68_109, k141_68_32, k141_111_24, k141_61_152, k141_179_36, k141_235_29, k141_235_30, k141_235_31, k141_235_32, k141_68_78, k141_319_3, k141_135_85, k141_150_1, k141_230_17, k141_230_18, k141_230_19, k141_179_18, k141_397_23, k141_118_3, k141_270_202, k141_355_39, k141_441_120

Subsystem: Transport